Phosphatidylethanolamine Biosynthesis PE(20:0/22:5(7Z,10Z,13Z,16Z,19Z)) (SMP0082533, PW083551)

Organism: Bos taurus
Category: Metabolite Pathway / Metabolic
Propagated by homology from SMP0015428

Description:
Phosphatidylethanolamines (PE) are a class of phospholipids that incorporate a phosphoric acid headgroup into a diacylglycerol backbone. They are the second most abundant phospholipid in eukaryotic cell membranes, and contrary to phosphatidylcholine, it is concentrated with phosphatidylserine in the cell membrane's inner leaflet. In the visualization, all enzymes that are dark green in colour are membrane-localized. The first pathway synthesizes phosphatidylethanolamine from ethanolamine via the Kennedy pathway. First, the cytosol-localized enzyme choline/ethanolamine kinase catalyzes the conversion of choline into phosphocholine. Second, choline-phosphate cytidylyltransferase, localized to the endoplasmic reticulum membrane, catalyzes the conversion of phosphocholine to CDP-choline. Last, choline/ethanolaminephosphotransferase catalyzes phosphatidylcholine biosynthesis from CDP-choline. It requires either magnesium or manganese ions as cofactors. Phosphatidylethanolamine is also synthesized from phosphatidylserine at the mitochondrial inner membrane by phosphatidylserine decarboxylase. Phosphatidylserine, itself, is synthesized using a base-exchange reaction with phosphatidylcholine. This reaction is catalyzed by phosphatidylserine synthase which is located in the endoplasmic reticulum membrane.

Proteins:
Phosphatidylserine decarboxylase proenzyme, mitochondrial (PISD, Q58DH2); Ethanolamine-phosphate cytidylyltransferase (PCYT2, Q5EA75); Choline kinase alpha (CHKA, F1MI39); Phosphatidylserine synthase 1 (PTDSS1, Q2KHY9); Ethanolaminephosphotransferase 1 (SELENOI, Q17QM4)

Metabolites:
Adenosine diphosphate; Adenosine triphosphate; CDP-Ethanolamine; Carbon dioxide; Choline; Cytidine monophosphate; Cytidine triphosphate; DG(20:0/22:5(7Z,10Z,13Z,16Z,19Z)/0:0); Ethanolamine; Hydrogen Ion; L-Serine; O-Phosphoethanolamine; PC(20:0/22:5(7Z,10Z,13Z,16Z,19Z)); PE(20:0/22:5(7Z,10Z,13Z,16Z,19Z)); PS(20:0/22:5(7Z,10Z,13Z,16Z,19Z)); Pyrophosphate

Reactions:
1. PC(20:0/22:5(7Z,10Z,13Z,16Z,19Z)) + L-Serine => Choline + PS(20:0/22:5(7Z,10Z,13Z,16Z,19Z)); catalysed by Phosphatidylserine synthase 1 (PTDSS1); EC 2.7.8.-
2. Transport: PS(20:0/22:5(7Z,10Z,13Z,16Z,19Z)) [Endoplasmic Reticulum Membrane] => PS(20:0/22:5(7Z,10Z,13Z,16Z,19Z)) [Mitochondrial Inner Membrane]
3. PS(20:0/22:5(7Z,10Z,13Z,16Z,19Z)) => Carbon dioxide + PE(20:0/22:5(7Z,10Z,13Z,16Z,19Z)); catalysed by Phosphatidylserine decarboxylase proenzyme, mitochondrial (PISD)
4. Transport: PE(20:0/22:5(7Z,10Z,13Z,16Z,19Z)) [Endoplasmic Reticulum Membrane] => PE(20:0/22:5(7Z,10Z,13Z,16Z,19Z)) [Mitochondrial Inner Membrane]
5. Ethanolamine + Adenosine triphosphate => Adenosine diphosphate + Hydrogen Ion + O-Phosphoethanolamine; catalysed by Choline kinase alpha (CHKA); EC 2.7.1.82
6. Cytidine triphosphate + O-Phosphoethanolamine => CDP-Ethanolamine + Pyrophosphate; catalysed by Ethanolamine-phosphate cytidylyltransferase (PCYT2); EC 2.7.7.14
7. DG(20:0/22:5(7Z,10Z,13Z,16Z,19Z)/0:0) + CDP-Ethanolamine => Cytidine monophosphate + PE(20:0/22:5(7Z,10Z,13Z,16Z,19Z)); catalysed by Ethanolaminephosphotransferase 1 (SELENOI)

Linked pathways:
Phosphatidylcholine Biosynthesis via PC(20:0/22:5(7Z,10Z,13Z,16Z,19Z))

References:
PMID 19393038, PMID 16305752, PMID 6859873